A KEGG organism pathway
Organism: Ralstonia pseudosolanacearum FQY_4 (Prokaryotes > Bacteria > Betaproteobacteria > Ralstonia) (part 4 of 9)
The steps and any description are KEGG's general ones. This genome's genes are matched to them by orthology.

Reaction sequence 50:
2) L-Glutamyl 5-phosphate <=> L-Glutamate 5-semialdehyde. L-Glutamate 5-semialdehyde + Orthophosphate + NADP+ <=> L-Glutamyl 5-phosphate + NADPH + H+ (R03313, EC 1.2.1.41). Catalysed by glutamate-5-semialdehyde dehydrogenase: F504_2667.
3) L-Glutamate 5-semialdehyde <=> (S)-1-Pyrroline-5-carboxylate. L-Glutamate 5-semialdehyde <=> (S)-1-Pyrroline-5-carboxylate + H2O (R03314). Non-enzymatic.
4) (S)-1-Pyrroline-5-carboxylate <=> L-Proline. L-Proline + NADP+ <=> (S)-1-Pyrroline-5-carboxylate + NADPH + H+ (R01251, EC 1.5.1.2). Catalysed by pyrroline-5-carboxylate reductase: F504_2586.

Reaction sequence 51:
1) alpha-D-Glucose <=> alpha-D-Glucose 6-phosphate. ATP + alpha-D-Glucose <=> ADP + alpha-D-Glucose 6-phosphate (R01786, EC 2.7.1.2). Catalysed by glucokinase: F504_5026.
2) alpha-D-Glucose 6-phosphate <=> D-Glucose 1-phosphate. D-Glucose 1-phosphate <=> alpha-D-Glucose 6-phosphate (R00959, EC 5.4.2.2). Catalysed by phosphomannomutase / phosphoglucomutase: F504_707.
3) D-Glucose 1-phosphate <=> UDP-glucose. UTP + D-Glucose 1-phosphate <=> Diphosphate + UDP-glucose (R00289, EC 2.7.7.9). Catalysed by UTP--glucose-1-phosphate uridylyltransferase: F504_2198, F504_3493.

Reaction sequence 52:
1) Nitrate <=> Nitrite. Nitrite + Acceptor + H2O <=> Nitrate + Reduced acceptor (R00798, EC 1.7.99.-). Catalysed by nitrate reductase / nitrite oxidoreductase, alpha subunit: F504_4229; nitrate reductase / nitrite oxidoreductase, beta subunit: F504_4228; assimilatory nitrate reductase catalytic subunit: F504_4715; nitrate reductase gamma subunit: F504_4226. Alternatively: Nitrate + Hydroquinone <=> Nitrite + Quinone + H2O (R09497, EC 1.7.5.1). Catalysed by nitrate reductase / nitrite oxidoreductase, alpha subunit: F504_4229; nitrate reductase / nitrite oxidoreductase, beta subunit: F504_4228; nitrate reductase gamma subunit: F504_4226.
2) Nitrite <=> Ammonia. Ammonia + 3 NAD+ + 2 H2O <=> Nitrite + 3 NADH + 3 H+ (R00787, EC 1.7.1.15, 1.7.1.4). Catalysed by nitrite reductase (NADH) large subunit: F504_4718; nitrite reductase (NADH) small subunit: F504_4717; nitrite reductase [NAD(P)H] large subunit: F504_4716.

Reaction sequence 53:
1) Phosphatidate <=> CDP-diacylglycerol. CTP + Phosphatidate <=> Diphosphate + CDP-diacylglycerol (R01799, EC 2.7.7.41). Catalysed by phosphatidate cytidylyltransferase: F504_1455.
2) CDP-diacylglycerol <=> Phosphatidylserine. CDP-diacylglycerol + L-Serine <=> CMP + Phosphatidylserine (R01800, EC 2.7.8.8). Catalysed by CDP-diacylglycerol---serine O-phosphatidyltransferase: F504_2027.
3) Phosphatidylserine <=> Phosphatidylethanolamine. Phosphatidylserine <=> Phosphatidylethanolamine + CO2 (R02055, EC 4.1.1.65). Catalysed by phosphatidylserine decarboxylase: F504_2028.

Reaction sequence 54:
1) Carbamoyl phosphate + L-Ornithine <=> L-Citrulline. Carbamoyl phosphate + L-Ornithine <=> Orthophosphate + L-Citrulline (R01398, EC 2.1.3.3). Catalysed by ornithine carbamoyltransferase: F504_2501.
2) L-Citrulline + L-Aspartate <=> N-(L-Arginino)succinate. ATP + L-Citrulline + L-Aspartate <=> AMP + Diphosphate + N-(L-Arginino)succinate (R01954, EC 6.3.4.5). Catalysed by argininosuccinate synthase: F504_2500.
3) N-(L-Arginino)succinate <=> L-Arginine + Fumarate. N-(L-Arginino)succinate <=> Fumarate + L-Arginine (R01086, EC 4.3.2.1). Catalysed by argininosuccinate lyase: F504_2316.

Reaction sequence 55:
1) L-Serine <=> O-Acetyl-L-serine. L-Serine + Acetyl-CoA <=> O-Acetyl-L-serine + CoA (R00586, EC 2.3.1.30). Catalysed by serine O-acetyltransferase: F504_1189, F504_4904.
2) O-Acetyl-L-serine + Hydrogen sulfide <=> L-Cysteine. O-Acetyl-L-serine + Hydrogen sulfide <=> L-Cysteine + Acetate (R00897, EC 2.5.1.47). Catalysed by cysteine synthase: F504_3717.

Reaction sequence 56:
1) L-Glutamate <=> gamma-L-Glutamyl-L-cysteine. ATP + L-Glutamate + L-Cysteine <=> ADP + Orthophosphate + gamma-L-Glutamyl-L-cysteine (R00894, EC 6.3.2.2). Catalysed by glutamate---cysteine ligase: F504_365; glutamate---cysteine ligase / carboxylate-amine ligase: F504_3345.
2) gamma-L-Glutamyl-L-cysteine <=> Glutathione. ATP + gamma-L-Glutamyl-L-cysteine + Glycine <=> ADP + Orthophosphate + Glutathione (R00497, EC 6.3.2.3). Catalysed by glutathione synthase: F504_366.

Reaction sequence 57:
1) Salicylate <=> 2,5-Dihydroxybenzoate. Salicylate + NADH + Oxygen + H+ <=> 2,5-Dihydroxybenzoate + NAD+ + H2O (R07709, EC 1.14.13.172). Catalysed by naphthalene 1,2-dioxygenase ferredoxin component: F504_1059; naphthalene 1,2-dioxygenase ferredoxin reductase component: F504_1062; salicylate 5-hydroxylase large subunit: ohbB (F504_1061); salicylate 5-hydroxylase small subunit: ohbA (F504_1060). Alternatively: Salicylate + NADPH + Oxygen + H+ <=> 2,5-Dihydroxybenzoate + NADP+ + H2O (R07710, EC 1.14.13.172). Catalysed by naphthalene 1,2-dioxygenase ferredoxin component: F504_1059; naphthalene 1,2-dioxygenase ferredoxin reductase component: F504_1062; salicylate 5-hydroxylase large subunit: ohbB; salicylate 5-hydroxylase small subunit: ohbA.

Reaction sequence 58:
1) L-Proline <=> (S)-1-Pyrroline-5-carboxylate. L-Proline + Quinone <=> (S)-1-Pyrroline-5-carboxylate + Hydroquinone (R01253, EC 1.5.5.2). Catalysed by RHH-type transcriptional regulator, proline utilization regulon repressor / proline dehydrogenase / delta 1-pyrroline-5-carboxylate dehydrogenase: F504_3348.
2) (S)-1-Pyrroline-5-carboxylate <=> L-Glutamate 5-semialdehyde. L-Glutamate 5-semialdehyde <=> (S)-1-Pyrroline-5-carboxylate + H2O (R03314). Non-enzymatic.
3) L-Glutamate 5-semialdehyde <=> L-Glutamate. L-Glutamate 5-semialdehyde + NADP+ + H2O <=> L-Glutamate + NADPH + H+ (R13148, EC 1.2.1.88). Catalysed by RHH-type transcriptional regulator, proline utilization regulon repressor / proline dehydrogenase / delta 1-pyrroline-5-carboxylate dehydrogenase: F504_3348.

Reaction sequence 59:
1) UDP-N-acetyl-alpha-D-glucosamine <=> UDP-N-acetyl-D-mannosamine (R00420, EC 5.1.3.14). Catalysed by UDP-N-acetylglucosamine 2-epimerase (non-hydrolysing): F504_3859, F504_4186.
2) UDP-N-acetyl-D-mannosamine <=> UDP-N-acetyl-D-mannosaminouronate. UDP-N-acetyl-D-mannosamine + 2 NAD+ + H2O <=> UDP-N-acetyl-D-mannosaminouronate + 2 NADH + 2 H+ (R03317, EC 1.1.1.336). Catalysed by UDP-N-acetyl-D-mannosaminuronic acid dehydrogenase: F504_4187.

Reaction sequence 60 (genes listed for only part of it):
1) beta-D-Glucose 6-phosphate <=> D-Glucono-1,5-lactone 6-phosphate. Reaction R02736 (F504_5028), as in step 1 of reaction sequence 40. Alternatively: beta-D-Glucose 6-phosphate + NAD+ <=> D-Glucono-1,5-lactone 6-phosphate + NADH + H+ (R10907, EC 1.1.1.363). Catalysed by glucose-6-phosphate 1-dehydrogenase: F504_5028.
2) D-Glucono-1,5-lactone 6-phosphate <=> 6-Phospho-D-gluconate. Reaction R02035 (F504_5027, F504_3625, F504_56), as in step 2 of reaction sequence 40.
3) 6-Phospho-D-gluconate <=> D-Ribulose 5-phosphate. Reaction R01528 or R10221. No gene is listed for this step.
4) D-Ribulose 5-phosphate <=> D-Xylulose 5-phosphate. Reaction R01529 (F504_2807), as in step 4 of reaction sequence 31.
5) From the product of step 3: D-Ribulose 5-phosphate <=> D-Ribose 5-phosphate. Reaction R01056 (F504_1258), as in step 5 of reaction sequence 31.
6) D-Ribose 5-phosphate + D-Xylulose 5-phosphate <=> Sedoheptulose 7-phosphate + D-Glyceraldehyde 3-phosphate. Reaction R01641 (F504_2676), as in step 3 of reaction sequence 31.
7) Sedoheptulose 7-phosphate + D-Glyceraldehyde 3-phosphate <=> D-Erythrose 4-phosphate + D-Fructose 6-phosphate. Reaction R08575 (F504_1257), as in step 2 of reaction sequence 31.
8) D-Erythrose 4-phosphate + D-Xylulose 5-phosphate <=> D-Fructose 6-phosphate + D-Glyceraldehyde 3-phosphate. Reaction R01067 (F504_2676), as in step 1 of reaction sequence 31.
9) D-Fructose 6-phosphate <=> alpha-D-Glucose 6-phosphate. alpha-D-Glucose 6-phosphate <=> D-Fructose 6-phosphate (R13199, EC 5.3.1.9). Catalysed by glucose-6-phosphate isomerase: F504_1668.
10) alpha-D-Glucose 6-phosphate <=> beta-D-Glucose 6-phosphate (R02739, EC 5.3.1.9). Catalysed by glucose-6-phosphate isomerase: F504_1668.

Reaction sequence 61 (genes listed for only part of it):
1) UDP-N-acetyl-alpha-D-glucosamine <=> UDP-3-O-(3-hydroxytetradecanoyl)-N-acetylglucosamine. (3R)-3-Hydroxytetradecanoyl-[acyl-carrier protein] + UDP-N-acetyl-alpha-D-glucosamine <=> Acyl-carrier protein + UDP-3-O-(3-hydroxytetradecanoyl)-N-acetylglucosamine (R04567, EC 2.3.1.129). Catalysed by UDP-N-acetylglucosamine acyltransferase: F504_1463.
2) UDP-3-O-(3-hydroxytetradecanoyl)-N-acetylglucosamine <=> UDP-3-O-(3-hydroxytetradecanoyl)-D-glucosamine. UDP-3-O-(3-hydroxytetradecanoyl)-N-acetylglucosamine + H2O <=> UDP-3-O-(3-hydroxytetradecanoyl)-D-glucosamine + Acetate (R04587, EC 3.5.1.108). Catalysed by UDP-3-O-[3-hydroxymyristoyl] N-acetylglucosamine deacetylase: F504_2765.
3) UDP-3-O-(3-hydroxytetradecanoyl)-D-glucosamine <=> UDP-2,3-bis(3-hydroxytetradecanoyl)glucosamine. UDP-3-O-(3-hydroxytetradecanoyl)-D-glucosamine + (3R)-3-Hydroxytetradecanoyl-[acyl-carrier protein] <=> UDP-2,3-bis(3-hydroxytetradecanoyl)glucosamine + Acyl-carrier protein (R04550, EC 2.3.1.191). Catalysed by UDP-3-O-[3-hydroxymyristoyl] glucosamine N-acyltransferase: F504_1461.
4) UDP-2,3-bis(3-hydroxytetradecanoyl)glucosamine <=> Lipid X. UDP-2,3-bis(3-hydroxytetradecanoyl)glucosamine + H2O <=> UMP + Lipid X (R04549, EC 3.6.1.54). Catalysed by UDP-2,3-diacylglucosamine hydrolase: F504_1190.
5) UDP-2,3-bis(3-hydroxytetradecanoyl)glucosamine + Lipid X <=> Lipid A disaccharide. UDP-2,3-bis(3-hydroxytetradecanoyl)glucosamine + Lipid X <=> UDP + Lipid A disaccharide (R04606, EC 2.4.1.182). Catalysed by lipid-A-disaccharide synthase: F504_1464.
6) Lipid A disaccharide <=> 2,3,2'3'-Tetrakis(3-hydroxytetradecanoyl)-D-glucosaminyl-1,6-beta-D-glucosamine 1,4'-bisphosphate. ATP + Lipid A disaccharide <=> ADP + 2,3,2'3'-Tetrakis(3-hydroxytetradecanoyl)-D-glucosaminyl-1,6-beta-D-glucosamine 1,4'-bisphosphate (R04657, EC 2.7.1.130). Catalysed by tetraacyldisaccharide 4'-kinase: F504_2476.
7) 2,3,2'3'-Tetrakis(3-hydroxytetradecanoyl)-D-glucosaminyl-1,6-beta-D-glucosamine 1,4'-bisphosphate <=> 3-Deoxy-D-manno-octulosonyl-lipid IV(A). 2,3,2'3'-Tetrakis(3-hydroxytetradecanoyl)-D-glucosaminyl-1,6-beta-D-glucosamine 1,4'-bisphosphate + CMP-3-deoxy-D-manno-octulosonate <=> 3-Deoxy-D-manno-octulosonyl-lipid IV(A) + CMP (R04658, EC 2.4.99.12). Catalysed by 3-deoxy-D-manno-octulosonic-acid transferase: F504_709.
8) 3-Deoxy-D-manno-octulosonyl-lipid IV(A) <=> KDO2-lipid IVA. 3-Deoxy-D-manno-octulosonyl-lipid IV(A) + CMP-3-deoxy-D-manno-octulosonate <=> KDO2-lipid IVA + CMP (R05074, EC 2.4.99.13). Catalysed by 3-deoxy-D-manno-octulosonic-acid transferase: F504_709.
9) KDO2-lipid IVA <=> Lauroyl-KDO2-lipid IV(A). Dodecanoyl-[acyl-carrier protein] + KDO2-lipid IVA <=> Lauroyl-KDO2-lipid IV(A) + Acyl-carrier protein (R05146, EC 2.3.1.241). Catalysed by Kdo2-lipid IVA lauroyltransferase/acyltransferase: F504_144, F504_145.
10) Lauroyl-KDO2-lipid IV(A) <=> KDO2-lipid A. Reaction R05075. No gene is listed for this step.

Reaction sequence 62 (genes listed for only part of it):
1) Acetyl-CoA <=> Pyruvate. Reaction R01196 or R10866. No gene is listed for this step.
2) Pyruvate <=> Phosphoenolpyruvate. ATP + Pyruvate + H2O <=> AMP + Phosphoenolpyruvate + Orthophosphate (R00199, EC 2.7.9.2). Catalysed by pyruvate, water dikinase: F504_1468.
3) Phosphoenolpyruvate <=> Oxaloacetate. Orthophosphate + Oxaloacetate <=> H2O + Phosphoenolpyruvate + CO2 (R00345, EC 4.1.1.31). Catalysed by phosphoenolpyruvate carboxylase: F504_2311.
4) Oxaloacetate <=> (S)-Malate. Reaction R00342 (F504_1948), as in step 10 of reaction sequence 4.
5) (S)-Malate <=> Fumarate. Reaction R01082 (F504_1901, F504_4776), as in step 9 of reaction sequence 4.
6) Fumarate <=> Succinate. Reaction R02164 (F504_1943, F504_1942, F504_1945, F504_1944), as in step 8 of reaction sequence 4.
7) Succinate <=> Succinyl-CoA. Reaction R00405 (F504_568, F504_567), as in step 7 of reaction sequence 4.
8) Succinyl-CoA <=> 2-Oxoglutarate. Reaction R01197. No gene is listed for this step.
9) 2-Oxoglutarate <=> Isocitrate. Reaction R00267 (F504_2431), as in step 3 of reaction sequence 4.
10) Isocitrate <=> cis-Aconitate. Reaction R01900 (F504_1953, F504_3774, F504_3776), as in step 2 of reaction sequence 4.
11) cis-Aconitate <=> Citrate. Reaction R01325 (F504_1953, F504_3774, F504_3776), as in step 2 of reaction sequence 4.
12) Citrate <=> (3S)-Citryl-CoA. Reaction R01322. No gene is listed for this step.
13) (3S)-Citryl-CoA <=> Oxaloacetate + Acetyl-CoA. Reaction R00354. No gene is listed for this step.

Reaction sequence 63 (genes listed for only part of it):
1) Malonyl-[acyl-carrier protein] <=> Malonyl-[acp] methyl ester. S-Adenosyl-L-methionine + Malonyl-[acyl-carrier protein] <=> S-Adenosyl-L-homocysteine + Malonyl-[acp] methyl ester (R09543, EC 2.1.1.197). Catalysed by malonyl-CoA O-methyltransferase: F504_381.
2) Malonyl-[acp] methyl ester <=> 3-Ketoglutaryl-[acp] methyl ester. Malonyl-[acp] methyl ester + Malonyl-[acyl-carrier protein] <=> 3-Ketoglutaryl-[acp] methyl ester + CO2 + Acyl-carrier protein (R10115, EC 2.3.1.179, 2.3.1.41). Catalysed by 3-oxoacyl-[acyl-carrier-protein] synthase I: F504_3971, F504_3975, F504_450; 3-oxoacyl-[acyl-carrier-protein] synthase II: F504_1022, F504_3974.
3) 3-Ketoglutaryl-[acp] methyl ester <=> 3-Hydroxyglutaryl-[acp] methyl ester. 3-Ketoglutaryl-[acp] methyl ester + NADPH + H+ <=> 3-Hydroxyglutaryl-[acp] methyl ester + NADP+ (R10116, EC 1.1.1.100). Catalysed by 3-oxoacyl-[acyl-carrier protein] reductase: F504_1020, F504_2143, F504_2303, F504_3747, F504_3973, F504_459.
4) 3-Hydroxyglutaryl-[acp] methyl ester <=> Enoylglutaryl-[acp] methyl ester. 3-Hydroxyglutaryl-[acp] methyl ester <=> Enoylglutaryl-[acp] methyl ester + H2O (R10117, EC 4.2.1.59). Catalysed by 3-hydroxyacyl-[acyl-carrier-protein] dehydratase: F504_1462.
5) Enoylglutaryl-[acp] methyl ester <=> Glutaryl-[acp] methyl ester. Enoylglutaryl-[acp] methyl ester + NADPH + H+ <=> Glutaryl-[acp] methyl ester + NADP+ (R10118, EC 1.3.1.10). Catalysed by enoyl-[acyl-carrier protein] reductase I: F504_1199.
6) Glutaryl-[acp] methyl ester <=> 3-Ketopimeloyl-[acp] methyl ester. Glutaryl-[acp] methyl ester + Malonyl-[acyl-carrier protein] <=> 3-Ketopimeloyl-[acp] methyl ester + CO2 + Acyl-carrier protein (R10119, EC 2.3.1.179, 2.3.1.41). Catalysed by 3-oxoacyl-[acyl-carrier-protein] synthase I: F504_3971, F504_3975, F504_450; 3-oxoacyl-[acyl-carrier-protein] synthase II: F504_1022, F504_3974.
7) 3-Ketopimeloyl-[acp] methyl ester <=> 3-Hydroxypimeloyl-[acp] methyl ester. 3-Ketopimeloyl-[acp] methyl ester + NADPH + H+ <=> 3-Hydroxypimeloyl-[acp] methyl ester + NADP+ (R10120, EC 1.1.1.100). Catalysed by 3-oxoacyl-[acyl-carrier protein] reductase: F504_1020, F504_2143, F504_2303, F504_3747, F504_3973, F504_459.
8) 3-Hydroxypimeloyl-[acp] methyl ester <=> Enoylpimeloyl-[acp] methyl ester. 3-Hydroxypimeloyl-[acp] methyl ester <=> Enoylpimeloyl-[acp] methyl ester + H2O (R10121, EC 4.2.1.59). Catalysed by 3-hydroxyacyl-[acyl-carrier-protein] dehydratase: F504_1462.
9) Enoylpimeloyl-[acp] methyl ester <=> Pimeloyl-[acyl-carrier protein] methyl ester. Enoylpimeloyl-[acp] methyl ester + NADPH + H+ <=> Pimeloyl-[acyl-carrier protein] methyl ester + NADP+ (R10122, EC 1.3.1.10). Catalysed by enoyl-[acyl-carrier protein] reductase I: F504_1199.
10) Pimeloyl-[acyl-carrier protein] methyl ester <=> Pimeloyl-[acyl-carrier protein]. Reaction R09725. No gene is listed for this step.

Reaction sequence 64 (genes listed for only part of it):
1) Catechol <=> 2-Hydroxymuconate semialdehyde. Reaction R00816. No gene is listed for this step.
2) 2-Hydroxymuconate semialdehyde <=> 2-Hydroxymuconate. 2-Hydroxymuconate semialdehyde + NAD+ + H2O <=> 2-Hydroxymuconate + NADH + H+ (R02762, EC 1.2.1.85). Catalysed by aminomuconate-semialdehyde/2-hydroxymuconate-6-semialdehyde dehydrogenase: F504_4327.
3) 2-Hydroxymuconate <=> gamma-Oxalocrotonate (R03966, EC 5.3.2.6). Catalysed by 4-oxalocrotonate tautomerase: F504_4324, F504_4646, F504_5119, F504_829.
4) gamma-Oxalocrotonate <=> 2-Hydroxy-2,4-pentadienoate. gamma-Oxalocrotonate <=> 2-Hydroxy-2,4-pentadienoate + CO2 (R02602, EC 4.1.1.77). Catalysed by 2-oxo-3-hexenedioate decarboxylase: F504_4325.
5) 2-Hydroxy-2,4-pentadienoate <=> 4-Hydroxy-2-oxopentanoate. 2-Hydroxy-2,4-pentadienoate + H2O <=> 4-Hydroxy-2-oxopentanoate (R02601, EC 4.2.1.80). Catalysed by 2-keto-4-pentenoate hydratase: F504_4317, F504_4326.
6) 4-Hydroxy-2-oxopentanoate <=> Pyruvate + Acetaldehyde. Acetaldehyde + Pyruvate <=> 4-Hydroxy-2-oxopentanoate (R00750, EC 4.1.3.39). Catalysed by 4-hydroxy 2-oxovalerate aldolase: F504_4322.
7) Acetaldehyde <=> Acetyl-CoA. Acetaldehyde + CoA + NAD+ <=> Acetyl-CoA + NADH + H+ (R00228, EC 1.2.1.10). Catalysed by acetaldehyde dehydrogenase: F504_4323.
8) New starting compound: 4-Methylcatechol <=> 2-Hydroxy-5-methyl-cis,cis-muconic semialdehyde. Reaction R05295. No gene is listed for this step.
9) 2-Hydroxy-5-methyl-cis,cis-muconic semialdehyde <=> 2-Hydroxy-5-methyl-cis,cis-muconate. 2-Hydroxy-5-methyl-cis,cis-muconic semialdehyde + NAD+ + H2O <=> 2-Hydroxy-5-methyl-cis,cis-muconate + NADH + H+ (R05353, EC 1.2.1.85). Catalysed by aminomuconate-semialdehyde/2-hydroxymuconate-6-semialdehyde dehydrogenase: F504_4327.
10) 2-Hydroxy-5-methyl-cis,cis-muconate <=> 2-Oxo-5-methyl-cis-muconate (R05389, EC 5.3.2.6). Catalysed by 4-oxalocrotonate tautomerase: F504_4324, F504_4646, F504_5119, F504_829.
11) 2-Oxo-5-methyl-cis-muconate <=> 2-Hydroxy-cis-hex-2,4-dienoate. 2-Oxo-5-methyl-cis-muconate <=> 2-Hydroxy-cis-hex-2,4-dienoate + CO2 (R05374, EC 4.1.1.77). Catalysed by 2-oxo-3-hexenedioate decarboxylase: F504_4325.
12) 2-Hydroxy-cis-hex-2,4-dienoate <=> 4-Hydroxy-2-oxohexanoic acid. Reaction R05864. No gene is listed for this step.
13) 4-Hydroxy-2-oxohexanoic acid <=> Pyruvate + Propanal. Reaction R05298. No gene is listed for this step.
14) Propanal <=> Propanoyl-CoA. Reaction R09097. No gene is listed for this step.

Reaction sequence 65 (genes listed for only part of it):
1) Uroporphyrinogen III <=> Precorrin 2. 2 S-Adenosyl-L-methionine + Uroporphyrinogen III <=> 2 S-Adenosyl-L-homocysteine + Precorrin 2 (R03194, EC 2.1.1.107). Catalysed by uroporphyrin-III C-methyltransferase: F504_2378; uroporphyrinogen III methyltransferase / synthase: F504_2309.
2) Precorrin 2 <=> Sirohydrochlorin. Reaction R03947. No gene is listed for this step.
3) Sirohydrochlorin <=> Cobalt-sirohydrochlorin. Sirohydrochlorin + Cobalt ion <=> Cobalt-sirohydrochlorin + 2 H+ (R05807, EC 4.99.1.3). Catalysed by sirohydrochlorin cobaltochelatase: F504_2376.
4) Cobalt-sirohydrochlorin <=> Cobalt-factor III. Cobalt-sirohydrochlorin + S-Adenosyl-L-methionine <=> Cobalt-factor III + S-Adenosyl-L-homocysteine (R05808, EC 2.1.1.151). Catalysed by precorrin-2/cobalt-factor-2 C20-methyltransferase: F504_4604.
5) Cobalt-factor III <=> Cobalt-precorrin 4. Reaction R11580. No gene is listed for this step.
6) Cobalt-precorrin 4 <=> Cobalt-precorrin 5A. Cobalt-precorrin 4 + S-Adenosyl-L-methionine <=> Cobalt-precorrin 5A + S-Adenosyl-L-homocysteine (R05810, EC 2.1.1.271). Catalysed by precorrin-4/cobalt-precorrin-4 C11-methyltransferase: F504_4605.
7) Cobalt-precorrin 5A <=> Cobalt-precorrin 5B. Cobalt-precorrin 5A + H2O <=> Cobalt-precorrin 5B + Acetaldehyde (R07772, EC 3.7.1.12). Catalysed by cobalt-precorrin 5A hydrolase: cbiG (F504_4606).
8) Cobalt-precorrin 5B <=> Cobalt-precorrin 6. Cobalt-precorrin 5B + S-Adenosyl-L-methionine <=> Cobalt-precorrin 6 + S-Adenosyl-L-homocysteine (R07773, EC 2.1.1.195). Catalysed by cobalt-precorrin-5B (C1)-methyltransferase: F504_4603.
9) Cobalt-precorrin 6 <=> Cobalt-dihydro-precorrin 6. Reaction R05812. No gene is listed for this step.
10) Cobalt-dihydro-precorrin 6 <=> Cobalt-precorrin 7. Reaction R07774. No gene is listed for this step.
11) Cobalt-precorrin 7 <=> Cobalt-precorrin 8. Cobalt-precorrin 7 + S-Adenosyl-L-methionine <=> Cobalt-precorrin 8 + S-Adenosyl-L-homocysteine (R07775, EC 2.1.1.289). Catalysed by cobalt-precorrin-7 (C5)-methyltransferase: F504_4601.
12) Cobalt-precorrin 8 <=> Cobyrinate (R05814, EC 5.4.99.60). Catalysed by precorrin-8X/cobalt-precorrin-8 methylmutase: F504_4602.
13) Cobyrinate <=> Cob(II)yrinate a,c diamide. Cobyrinate + 2 L-Glutamine + 2 ATP + 2 H2O <=> Cob(II)yrinate a,c diamide + 2 L-Glutamate + 2 ADP + 2 Orthophosphate (R05815, EC 6.3.5.11). Catalysed by cobyrinic acid a,c-diamide synthase: F504_4610.

Reaction sequence 66 (genes listed for only part of it):
1) GTP <=> 2,5-Diamino-6-(5-phospho-D-ribosylamino)pyrimidin-4(3H)-one. GTP + 4 H2O <=> Formate + 2,5-Diamino-6-(5-phospho-D-ribosylamino)pyrimidin-4(3H)-one + 2 Orthophosphate (R00425, EC 3.5.4.25). Catalysed by 3,4-dihydroxy 2-butanone 4-phosphate synthase / GTP cyclohydrolase II: F504_732.
2) 2,5-Diamino-6-(5-phospho-D-ribosylamino)pyrimidin-4(3H)-one <=> 5-Amino-6-(5'-phosphoribosylamino)uracil. 2,5-Diamino-6-(5-phospho-D-ribosylamino)pyrimidin-4(3H)-one + H2O <=> 5-Amino-6-(5'-phosphoribosylamino)uracil + Ammonia (R03459, EC 3.5.4.26). Catalysed by diaminohydroxyphosphoribosylaminopyrimidine deaminase / 5-amino-6-(5-phosphoribosylamino)uracil reductase: F504_734.
3) 5-Amino-6-(5'-phosphoribosylamino)uracil <=> 5-Amino-6-(5'-phospho-D-ribitylamino)uracil. 5-Amino-6-(5'-phospho-D-ribitylamino)uracil + NADP+ <=> 5-Amino-6-(5'-phosphoribosylamino)uracil + NADPH + H+ (R03458, EC 1.1.1.193). Catalysed by diaminohydroxyphosphoribosylaminopyrimidine deaminase / 5-amino-6-(5-phosphoribosylamino)uracil reductase: F504_734.
4) 5-Amino-6-(5'-phospho-D-ribitylamino)uracil <=> 5-Amino-6-(1-D-ribitylamino)uracil. Reaction R07280. No gene is listed for this step.
5) New starting compound: D-Ribulose 5-phosphate <=> L-3,4-Dihydroxybutan-2-one 4-phosphate. D-Ribulose 5-phosphate <=> L-3,4-Dihydroxybutan-2-one 4-phosphate + Formate (R07281, EC 4.1.99.12). Catalysed by 3,4-dihydroxy 2-butanone 4-phosphate synthase: F504_4687; 3,4-dihydroxy 2-butanone 4-phosphate synthase / GTP cyclohydrolase II: F504_732.
6) 5-Amino-6-(1-D-ribitylamino)uracil + L-3,4-Dihydroxybutan-2-one 4-phosphate <=> 6,7-Dimethyl-8-(D-ribityl)lumazine. 5-Amino-6-(1-D-ribitylamino)uracil + L-3,4-Dihydroxybutan-2-one 4-phosphate <=> 6,7-Dimethyl-8-(D-ribityl)lumazine + 2 H2O + Orthophosphate (R04457, EC 2.5.1.78). Catalysed by 6,7-dimethyl-8-ribityllumazine synthase: F504_731.
7) 6,7-Dimethyl-8-(D-ribityl)lumazine <=> Riboflavin. 2 6,7-Dimethyl-8-(D-ribityl)lumazine <=> Riboflavin + 5-Amino-6-(1-D-ribitylamino)uracil (R00066, EC 2.5.1.9). Catalysed by riboflavin synthase: F504_733.
8) Riboflavin <=> FMN. ATP + Riboflavin <=> ADP + FMN (R00549, EC 2.7.1.26). Catalysed by riboflavin kinase / FMN adenylyltransferase: F504_2418.
9) FMN <=> FAD. ATP + FMN <=> Diphosphate + FAD (R00161, EC 2.7.7.2). Catalysed by riboflavin kinase / FMN adenylyltransferase: F504_2418.

Reaction sequence 67 (genes listed for only part of it):
1) Chorismate <=> 4-Hydroxybenzoate. Reaction R01302 (F504_2706), as in step 1 of reaction sequence 16.
2) 4-Hydroxybenzoate + all-trans-Polyprenyl diphosphate <=> 4-Hydroxy-3-polyprenylbenzoate. Reaction R05000 (F504_2588), as in step 2 of reaction sequence 16.
3) 4-Hydroxy-3-polyprenylbenzoate <=> 2-Polyprenylphenol. Reaction R04985 (F504_725, ubiX), as in step 3 of reaction sequence 16.
4) 2-Polyprenylphenol <=> 2-Polyprenyl-6-hydroxyphenol. Reaction R08768. No gene is listed for this step.
5) 2-Polyprenyl-6-hydroxyphenol <=> 2-Polyprenyl-6-methoxyphenol. Reaction R08769 (F504_875), as in step 5 of reaction sequence 16.
6) 2-Polyprenyl-6-methoxyphenol <=> 2-Methoxy-6-all-trans-polyprenyl-1,4-benzoquinol. 2-Polyprenyl-6-methoxyphenol + Oxygen <=> 2-Methoxy-6-all-trans-polyprenyl-1,4-benzoquinol + H2O (R12658, EC 1.14.13.-). Catalysed by 2-octaprenyl-6-methoxyphenol hydroxylase: F504_539.
7) 2-Methoxy-6-all-trans-polyprenyl-1,4-benzoquinol <=> 5-Methoxy-2-methyl-3-(all-trans-polyprenyl)benzene-1,4-diol. Reaction R09737 (F504_484), as in step 7 of reaction sequence 16.
8) 5-Methoxy-2-methyl-3-(all-trans-polyprenyl)benzene-1,4-diol <=> 3-Demethylubiquinol. 5-Methoxy-2-methyl-3-(all-trans-polyprenyl)benzene-1,4-diol + Reduced acceptor + Oxygen <=> 3-Demethylubiquinol + Acceptor + H2O (R12067, EC 1.14.99.60). Catalysed by 3-demethoxyubiquinol 3-hydroxylase: F504_2782.
9) 3-Demethylubiquinol <=> Ubiquinol. Reaction R12657 (F504_875), as in step 9 of reaction sequence 16.

Reaction sequence 68 (genes listed for only part of it):
1) D-Glyceraldehyde 3-phosphate + Pyruvate <=> 1-Deoxy-D-xylulose 5-phosphate. Pyruvate + D-Glyceraldehyde 3-phosphate <=> 1-Deoxy-D-xylulose 5-phosphate + CO2 (R05636, EC 2.2.1.7). Catalysed by 1-deoxy-D-xylulose-5-phosphate synthase: F504_2180.
2) 1-Deoxy-D-xylulose 5-phosphate <=> 2-C-Methyl-D-erythritol 4-phosphate. 2-C-Methyl-D-erythritol 4-phosphate + NADP+ <=> 1-Deoxy-D-xylulose 5-phosphate + NADPH + H+ (R05688, EC 1.1.1.267). Catalysed by 1-deoxy-D-xylulose-5-phosphate reductoisomerase: F504_1456.
3) 2-C-Methyl-D-erythritol 4-phosphate <=> 4-(Cytidine 5'-diphospho)-2-C-methyl-D-erythritol. 2-C-Methyl-D-erythritol 4-phosphate + CTP <=> 4-(Cytidine 5'-diphospho)-2-C-methyl-D-erythritol + Diphosphate (R05633, EC 2.7.7.60). Catalysed by 2-C-methyl-D-erythritol 4-phosphate cytidylyltransferase: F504_1693.
4) 4-(Cytidine 5'-diphospho)-2-C-methyl-D-erythritol <=> 2-Phospho-4-(cytidine 5'-diphospho)-2-C-methyl-D-erythritol. 4-(Cytidine 5'-diphospho)-2-C-methyl-D-erythritol + ATP <=> 2-Phospho-4-(cytidine 5'-diphospho)-2-C-methyl-D-erythritol + ADP (R05634, EC 2.7.1.148). Catalysed by 4-diphosphocytidyl-2-C-methyl-D-erythritol kinase: F504_417.
5) 2-Phospho-4-(cytidine 5'-diphospho)-2-C-methyl-D-erythritol <=> 2-C-Methyl-D-erythritol 2,4-cyclodiphosphate. 2-Phospho-4-(cytidine 5'-diphospho)-2-C-methyl-D-erythritol <=> 2-C-Methyl-D-erythritol 2,4-cyclodiphosphate + CMP (R05637, EC 4.6.1.12). Catalysed by 2-C-methyl-D-erythritol 2,4-cyclodiphosphate synthase: F504_1692.
6) 2-C-Methyl-D-erythritol 2,4-cyclodiphosphate <=> 1-Hydroxy-2-methyl-2-butenyl 4-diphosphate. 2-C-Methyl-D-erythritol 2,4-cyclodiphosphate + 2 Reduced ferredoxin <=> 1-Hydroxy-2-methyl-2-butenyl 4-diphosphate + H2O + 2 Oxidized ferredoxin (R08689, EC 1.17.7.1). Catalysed by (E)-4-hydroxy-3-methylbut-2-enyl-diphosphate synthase: F504_1241. Alternatively: 1-Hydroxy-2-methyl-2-butenyl 4-diphosphate + H2O + Oxidized flavodoxin <=> 2-C-Methyl-D-erythritol 2,4-cyclodiphosphate + Reduced flavodoxin (R10859, EC 1.17.7.3). Catalysed by (E)-4-hydroxy-3-methylbut-2-enyl-diphosphate synthase: F504_1241.
7) 1-Hydroxy-2-methyl-2-butenyl 4-diphosphate <=> Isopentenyl diphosphate. 1-Hydroxy-2-methyl-2-butenyl 4-diphosphate + 2 Reduced ferredoxin + 2 H+ <=> Isopentenyl diphosphate + 2 Oxidized ferredoxin + H2O (R05884, EC 1.17.7.4). Catalysed by 4-hydroxy-3-methylbut-2-en-1-yl diphosphate reductase: F504_2401.
8) Isopentenyl diphosphate <=> Dimethylallyl diphosphate. Reaction R01123. No gene is listed for this step.

Reaction sequence 69 (genes listed for only part of it):
1) Phenylacetic acid <=> Phenylacetyl-CoA. ATP + Phenylacetic acid + CoA <=> AMP + Diphosphate + Phenylacetyl-CoA (R02539, EC 6.2.1.30). Catalysed by phenylacetate-CoA ligase: F504_2803.
2) Phenylacetyl-CoA <=> 2-(1,2-Epoxy-1,2-dihydrophenyl)acetyl-CoA. Phenylacetyl-CoA + Oxygen + NADPH + H+ <=> 2-(1,2-Epoxy-1,2-dihydrophenyl)acetyl-CoA + H2O + NADP+ (R09838, EC 1.14.13.149). Catalysed by ring-1,2-phenylacetyl-CoA epoxidase subunit PaaA: F504_4621; ring-1,2-phenylacetyl-CoA epoxidase subunit PaaB: F504_4620; ring-1,2-phenylacetyl-CoA epoxidase subunit PaaC: F504_4619; ring-1,2-phenylacetyl-CoA epoxidase subunit PaaD: F504_4618; ring-1,2-phenylacetyl-CoA epoxidase subunit PaaE: F504_4617.
3) 2-(1,2-Epoxy-1,2-dihydrophenyl)acetyl-CoA <=> 2-Oxepin-2(3H)-ylideneacetyl-CoA (R09837, EC 5.3.3.18). Catalysed by 2-(1,2-epoxy-1,2-dihydrophenyl)acetyl-CoA isomerase: paaA (F504_2801).
4) 2-Oxepin-2(3H)-ylideneacetyl-CoA <=> 3-Oxo-5,6-dehydrosuberyl-CoA semialdehyde. Reaction R09836. No gene is listed for this step.
5) 3-Oxo-5,6-dehydrosuberyl-CoA semialdehyde <=> 3-Oxo-5,6-dehydrosuberyl-CoA. Reaction R09820. No gene is listed for this step.
6) 3-Oxo-5,6-dehydrosuberyl-CoA <=> 5-Carboxy-2-pentenoyl-CoA. 3-Oxo-5,6-dehydrosuberyl-CoA + CoA <=> 5-Carboxy-2-pentenoyl-CoA + Acetyl-CoA (R09839, EC 2.3.1.223). Catalysed by 2-(1,2-epoxy-1,2-dihydrophenyl)acetyl-CoA isomerase: paaA.
7) 5-Carboxy-2-pentenoyl-CoA <=> (3S)-3-Hydroxyadipyl-CoA. 5-Carboxy-2-pentenoyl-CoA + H2O <=> (3S)-3-Hydroxyadipyl-CoA (R06942, EC 4.2.1.17). Catalysed by enoyl-CoA hydratase: F504_2800.
8) (3S)-3-Hydroxyadipyl-CoA <=> 3-Oxoadipyl-CoA. (3S)-3-Hydroxyadipyl-CoA + NAD+ <=> 3-Oxoadipyl-CoA + NADH + H+ (R06941, EC 1.1.1.157). Catalysed by 3-hydroxybutyryl-CoA dehydrogenase: F504_1964, F504_261.

Name of this pathway: Metabolic pathways - Ralstonia pseudosolanacearum FQY_4
KEGG pathway rse01100
